Path2Models BMID000000141353: Lysine degradation
Organism: Saccharomyces cerevisiae (strain ATCC 204508 / S288c)
16 reactions and 18 genes.
The model assigns no subsystems; reactions are grouped by the KEGG pathway of their KEGG reaction, so a group may be only a fragment of its pathway. Arrows are two-way because the pipeline did not curate directions.

reaction | equation | compartment | EC | gene rule | PMID
Acetyl-CoA:acetyl-CoA C-acetyltransferase | CoA + acetoacetyl-CoA(4-) <-> 2 acetyl-CoA(4-) | intracellular | 2.3.1.16, 2.3.1.9 | ERG10 | -
N6-(L-1,3-Dicarboxypropyl)-L-lysine:NADP+ oxidoreductase | H2O + L-saccharopine + NADP(+) <-> H(+) + allysine zwitterion + NADPH + L-glutamate | intracellular | 1.5.1.10, 1.5.1.9 | LYS9 or MetaCyc_MONOMER3O_363 | -
L-2-Aminoadipate-6-semialdehyde:NAD+ 6-oxidoreductase | H2O + allysine zwitterion + NAD(+) <-> 2 H(+) + NADH(2-) + L-2-aminoadipate | intracellular | 1.2.1.-, 1.2.1.31 | LYS2 | -
L-2-aminoadipate:2-oxoglutarate aminotransferase | 2-oxoglutarate + L-2-aminoadipate <-> 2-oxoadipate(2-) + L-glutamate | intracellular | 2.6.1.39 | ARO8 | -
2-Oxoadipate:lipoamde 2-oxidoreductase(decarboxylating and acceptor-succinylating) | 2 H(+) + 2-oxoadipate(2-) + Enzyme N6-(lipoyl)lysine <-> CO(2) + [Dihydrolipoyllysine-residue succinyltransferase] S-glutaryldihydrolipoyllysine | intracellular | 1.2.4.2 | KGD1 | -
Glutaryl-CoA:dihydrolipoamide S-succinyltransferase | dihydrolipoylprotein + glutaryl-CoA(5-) <-> CoA + [Dihydrolipoyllysine-residue succinyltransferase] S-glutaryldihydrolipoyllysine | intracellular | 2.3.1.61 | KGD2 | -
N6-(L-1,3-Dicarboxypropyl)-L-lysine:NAD+ oxidoreductase | H2O + L-saccharopine + NAD(+) <-> H(+) + NADH(2-) + allysine zwitterion + L-glutamate | intracellular | 1.5.1.9 | LYS9 | -
L-2-Aminoadipate-6-semialdehyde:NADP+ 6-oxidoreductase | H2O + allysine zwitterion + NADP(+) <-> 2 H(+) + L-2-aminoadipate + NADPH | intracellular | 1.2.1.31 | LYS2 or MetaCyc_G3O_30645_MONOMER or MetaCyc_YBR115C_MONOMER | -
N6-(L-1,3-Dicarboxypropyl)-L-lysine:NAD+ oxidoreductase (L-lysine-forming) | H2O + L-saccharopine + NAD(+) <-> H(+) + NADH(2-) + 2-oxoglutarate + L-lysinium(1+) | intracellular | 1.5.1.7 | LYS1 or MetaCyc_YIR034C_MONOMER | -
N6-(L-1,3-Dicarboxypropyl)-L-lysine:NADP+ oxidoreductase (L-lysine-forming) | H2O + L-saccharopine + NADP(+) <-> H(+) + 2-oxoglutarate + NADPH + L-lysinium(1+) | intracellular | 1.5.1.7, 1.5.1.8 | LYS1 | -
4-Trimethylammoniobutanal:NAD+ 1-oxidoreductase | H2O + NAD(+) + 4-trimethylammoniobutanal <-> 2 H(+) + NADH(2-) + 4-(trimethylammonio)butanoate | intracellular | 1.2.1.3, 1.2.1.47 | ALD5 or ALD4 or ALD6 | -
Butanoyl-CoA:(acceptor) 2,3-oxidoreductase | H(+) + NADH(2-) + crotonoyl-CoA(4-) <-> butanoyl-CoA + NAD(+) | intracellular | 1.3.1.44, 1.3.8.1, 1.3.99.2 | POX1 | -
S-adenosyl-L-methionine:cytochrome-c-L-lysine N6-methyltransferase | S-adenosyl-L-homocysteine + Protein N6,N6,N6-trimethyl-L-lysine <-> S-adenosyl-L-methionine + protein N6,N6-dimethyl-L-lysine | intracellular | 2.1.1.43, 2.1.1.59, 2.1.1.60 | DOT1 or SET1 or SET2 | -
S-adenosyl-L-methionine:cytochrome-c-L-lysine N6-methyltransferase | S-adenosyl-L-homocysteine + protein N6,N6-dimethyl-L-lysine <-> S-adenosyl-L-methionine + Protein N6-methyl-L-lysine | intracellular | 2.1.1.43, 2.1.1.59, 2.1.1.60 | DOT1 or SET1 or SET2 | -
R03875 | H(+) + S-adenosyl-L-homocysteine + Protein N6-methyl-L-lysine <-> S-adenosyl-L-methionine + Protein lysine | intracellular | 2.1.1.43, 2.1.1.59, 2.1.1.60 | DOT1 or SET1 or SET2 | -
(S)-3-Hydroxybutanoyl-CoA hydro-lyase | H2O + crotonoyl-CoA(4-) <-> (S)-3-hydroxybutanoyl-CoA(4-) | intracellular | 4.2.1.-, 4.2.1.116, 4.2.1.17, 4.2.1.55 | - | -

Genes: ERG10, LYS1, MetaCyc_YIR034C_MONOMER, LYS9, MetaCyc_MONOMER3O_363, ARO8, DOT1, SET1, SET2, LYS2, MetaCyc_G3O_30645_MONOMER, MetaCyc_YBR115C_MONOMER, KGD1, ALD5, ALD4, ALD6, KGD2, POX1